Transport of unknown mechanism in an organism or community that the file does not name
Subsystem of SRR9206312.asm1 (Gibbons-Lab/2021_microbiome_course_data), a genome-scale metabolic model of an organism or community that the file does not name. It holds 7 reactions and 1 gene.
The model file names no subsystems; reactions are grouped by the subsystem or pathway that their identifiers have in BiGG, VMH, KEGG or MetaCyc, so a group may be only a fragment of its pathway.

1. Acetamide transport, extracellular (ADtr)
   Acetamide [extracellular space] => Acetamide [cytosol]
   MetaNetX MNXR95496

2. AM2Et
   2-Aminoethylphosphonate [extracellular space] => 2-Aminoethylphosphonate [cytosol]

3. Release of biotin across the basolatral membrane (BTNTe)
   Biotin [cytosol] <=> Biotin [extracellular space]
   Rhea 28458, 28459; MetaNetX MNXR96333

4. DH23t
   2,3-Dihydroxybenzoate [cytosol] + H+ [cytosol] => 2,3-dihydroxybenzoate [extracellular space]

5. HAMt
   Hydroxylamine [extracellular space] => Hydroxylamine [cytosol]

6. IBTOLt
   Isobutanol [cytosol] => Isobutanol [extracellular space]

7. Inorganic phosphate exchange, diffusion (PIt)
   Phosphate [cytosol] => Phosphate [extracellular space]
   Genes: k141_20_34
   Rhea 32823, 32824; MetaNetX MNXR102871